One subsystem of Automatically generated from KEGG database (eljungqvist/eciGEL), a genome-scale metabolic model of an organism or community that the file does not name: 4 reactions and 2 genes.

1. acetyl-CoA:L-serine O-acetyltransferase, EC 2.3.1.30
   Acetyl-CoA + L-Serine + 0.000406152 prot_AKU26830.1 => CoA + O-Acetyl-L-serine  (cytosol)
   Genes: IB49_10705
   Note: Included by getKEGGModelForOrganism (using HMMs)

2. acetyl-CoA:L-serine O-acetyltransferase (reversible), EC 2.3.1.30
   CoA + O-Acetyl-L-serine + 0.00351031 prot_AKU26830.1 => Acetyl-CoA + L-Serine  (cytosol)
   Genes: IB49_10705
   Note: Included by getKEGGModelForOrganism (using HMMs)

3. acetyl-CoA:L-serine O-acetyltransferase, EC 2.3.1.30
   Acetyl-CoA + L-Serine + 0.00105131 prot_AKU26577.1 => CoA + O-Acetyl-L-serine  (cytosol)
   Genes: IB49_09125
   Note: Included by getKEGGModelForOrganism (using HMMs)

4. acetyl-CoA:L-serine O-acetyltransferase (reversible), EC 2.3.1.30
   CoA + O-Acetyl-L-serine + 0.0137636 prot_AKU26577.1 => Acetyl-CoA + L-Serine  (cytosol)
   Genes: IB49_09125
   Note: Included by getKEGGModelForOrganism (using HMMs)

Subsystem: Cysteine and methionine metabolism, Sulfur metabolism, Biosynthesis of secondary metabolites - other antibiotics